Pathway: Pinene, camphor and geraniol degradation - Deinococcus sp. D7000
KEGG pathway deid00907
Organism: Deinococcus sp. D7000 (Prokaryotes > Bacteria > Deinococcota > Deinococcus)
The steps and any description are KEGG's general ones. This genome's genes are matched to them by orthology.
Only part of this genome's gene assignments is listed here.
Class: Metabolism > Metabolism of terpenoids and polyketides

Reactions
  7-Methyl-3-oxo-6-octenoyl-CoA => 5-Methylhex-4-enoyl-CoA. 7-Methyl-3-oxo-6-octenoyl-CoA + CoA <=> 5-Methylhex-4-enoyl-CoA + Acetyl-CoA (R08091, EC 2.3.1.16). Catalysed by acetyl-CoA acyltransferase: HLB42_05170, HLB42_06905, HLB42_18980.
  5-Methyl-3-oxo-4-hexenoyl-CoA => 3-Methylcrotonyl-CoA. 5-Methyl-3-oxo-4-hexenoyl-CoA + CoA <=> 3-Methylcrotonyl-CoA + Acetyl-CoA (R08095, EC 2.3.1.16). Catalysed by acetyl-CoA acyltransferase: HLB42_05170, HLB42_06905, HLB42_18980.
